A KEGG organism pathway
Organism: Listeria monocytogenes J0161 (Prokaryotes > Bacteria > Bacilli > Listeria)
Projected from a reference pathway through KEGG orthologs, so not all of it need apply to this organism.

## Reaction sequence 1 (genes listed for only part of it)
(1) L-Glutamate => 4-Aminobutanoate. L-Glutamate <=> 4-Aminobutanoate + CO2 (R00261, EC 4.1.1.15). Catalysed by glutamate decarboxylase: LMOG_02433, LMOG_03154.
(2) 4-Aminobutanoate <=> Succinate semialdehyde. Reaction R01648 or R10178. No gene is listed for this step.
(3) Succinate semialdehyde => Succinate. Succinate semialdehyde + NAD+ + H2O <=> Succinate + NADH + H+ (R00713, EC 1.2.1.16). Catalysed by succinate-semialdehyde dehydrogenase / glutarate-semialdehyde dehydrogenase: LMOG_00815. Alternatively: Succinate semialdehyde + NADP+ + H2O <=> Succinate + NADPH + H+ (R00714, EC 1.2.1.16, 1.2.1.79). Catalysed by succinate-semialdehyde dehydrogenase / glutarate-semialdehyde dehydrogenase: LMOG_00815.

## Further reactions
  L-Glutamate <=> Ammonia + 2-Oxoglutarate. L-Glutamate + NADP+ + H2O <=> 2-Oxoglutarate + Ammonia + NADPH + H+ (R00248, EC 1.4.1.13, 1.4.1.4). Catalysed by glutamate dehydrogenase (NADP+): LMOG_02194; glutamate synthase (NADPH) large chain: LMOG_02790; glutamate synthase (NADPH) small chain: LMOG_02791.
  L-Glutamine + 2-Oxoglutarate => L-Glutamate. 2 L-Glutamate + NADP+ <=> L-Glutamine + 2-Oxoglutarate + NADPH + H+ (R00114, EC 1.4.1.13). Catalysed by glutamate synthase (NADPH) large chain: LMOG_02790; glutamate synthase (NADPH) small chain: LMOG_02791.
  L-Glutamate => L-Glutamine. ATP + L-Glutamate + Ammonia <=> ADP + Orthophosphate + L-Glutamine (R00253, EC 6.3.1.2). Catalysed by glutamine synthetase: LMOG_00414.
  L-Glutamine => Ammonia + L-Glutamate. L-Glutamine + H2O <=> L-Glutamate + Ammonia (R00256, EC 3.5.1.2, 6.3.5.5). Catalysed by carbamoyl-phosphate synthase large subunit: LMOG_01405; carbamoyl-phosphate synthase small subunit: LMOG_01404; phosphoribosylformylglycinamidine synthase subunit PurQ / glutaminase: LMOG_02754.
  L-Glutamine => Carbamoyl phosphate. 2 ATP + L-Glutamine + HCO3- + H2O <=> 2 ADP + Orthophosphate + L-Glutamate + Carbamoyl phosphate (R00575, EC 6.3.5.5). Catalysed by carbamoyl-phosphate synthase large subunit: LMOG_01405; carbamoyl-phosphate synthase small subunit: LMOG_01404.
  2-Oxoglutaramate => 2-Oxoglutarate. 2-Oxoglutaramate + H2O <=> 2-Oxoglutarate + Ammonia (R00269, EC 3.5.1.3). Catalysed by omega-amidase: LMOG_02544.
  L-Glutamine => D-Glucosamine 6-phosphate. L-Glutamine + D-Fructose 6-phosphate <=> L-Glutamate + D-Glucosamine 6-phosphate (R00768, EC 2.6.1.16). Catalysed by glutamine---fructose-6-phosphate transaminase (isomerizing): LMOG_02010.
  L-Glutamine => 5-Phosphoribosylamine. 5-Phosphoribosylamine + Diphosphate + L-Glutamate <=> L-Glutamine + 5-Phospho-alpha-D-ribose 1-diphosphate + H2O (R01072, EC 2.4.2.14). Catalysed by amidophosphoribosyltransferase: LMOG_02756.
  Pyruvate => L-Alanine. L-Alanine + NAD+ + H2O <=> Pyruvate + Ammonia + NADH + H+ (R00396, EC 1.4.1.1). Catalysed by alanine dehydrogenase: LMOG_00115.
  2-Oxosuccinamate => Oxaloacetate. 2-Oxosuccinamate + H2O <=> Oxaloacetate + Ammonia (R00348, EC 3.5.1.3). Catalysed by omega-amidase: LMOG_02544.
  L-Aspartate <=> Oxaloacetate. L-Aspartate + 2-Oxoglutarate <=> Oxaloacetate + L-Glutamate (R00355, EC 2.6.1.1). Catalysed by aspartate aminotransferase: LMOG_01344.
  L-Aspartate => Oxaloacetate. L-Aspartate + H2O + Oxygen <=> Oxaloacetate + Ammonia + Hydrogen peroxide (R00357, EC 1.4.3.16). Catalysed by L-aspartate oxidase: LMOG_01207.
  L-Asparagine => L-Aspartate. L-Asparagine + H2O <=> L-Aspartate + Ammonia (R00485, EC 3.5.1.1). Catalysed by L-asparaginase: LMOG_01299.
  L-Aspartate <=> L-Asparagine. ATP + L-Aspartate + L-Glutamine + H2O <=> AMP + Diphosphate + L-Asparagine + L-Glutamate (R00578, EC 6.3.5.4). Catalysed by asparagine synthase (glutamine-hydrolysing): LMOG_00023.
  L-Aspartate => N6-(1,2-Dicarboxyethyl)-AMP. GTP + IMP + L-Aspartate <=> GDP + Orthophosphate + N6-(1,2-Dicarboxyethyl)-AMP (R01135, EC 6.3.4.4). Catalysed by adenylosuccinate synthase: LMOG_01566.
  N6-(1,2-Dicarboxyethyl)-AMP => Fumarate. N6-(1,2-Dicarboxyethyl)-AMP <=> Fumarate + AMP (R01083, EC 4.3.2.2). Catalysed by adenylosuccinate lyase: LMOG_02751.
  L-Aspartate => N-Carbamoyl-L-aspartate. Carbamoyl phosphate + L-Aspartate <=> Orthophosphate + N-Carbamoyl-L-aspartate (R01397, EC 2.1.3.2). Catalysed by aspartate carbamoyltransferase catalytic subunit: LMOG_01402.
  L-Aspartate => N-(L-Arginino)succinate. ATP + L-Citrulline + L-Aspartate <=> AMP + Diphosphate + N-(L-Arginino)succinate (R01954, EC 6.3.4.5). Catalysed by argininosuccinate synthase: LMOG_01135.
  N-(L-Arginino)succinate => Fumarate. N-(L-Arginino)succinate <=> Fumarate + L-Arginine (R01086, EC 4.3.2.1). Catalysed by argininosuccinate lyase: LMOG_01134.

This pathway is Alanine, aspartate and glutamate metabolism - Listeria monocytogenes J0161.
KEGG pathway lmj00250
Class: Metabolism > Amino acid metabolism
